One subsystem of Lactobacillus rapi DSM 19907 = JCM 15042 (Tjmoutinho/Lactobacillus), a genome-scale metabolic model of Lentilactobacillus rapi DSM 19907 = JCM 15042: 3 reactions and 2 genes.
The model file names no subsystems; reactions are grouped by the subsystem or pathway that their identifiers have in BiGG, VMH, KEGG or MetaCyc, so a group may be only a fragment of its pathway.

- H2O + GTP → Formate + H+ + 7,8-Dihydroneopterin 3'-triphosphate in the cytosol. GTP 7,8-8,9-dihydrolase (EC 3.5.4.16), encoded by 1423795_._5_._peg_._345 or 1423795_._5_._peg_._1980.
- 1-4-Dihydroxy-2-naphthoate + Farnesylfarnesylgeraniol → CO2 + PPi + 2-Demethylmenaquinol 8 in the cytosol. 1,4-dihydroxy-2-naphthoate octaprenyltransferase (EC 2.5.1.74), no gene assigned.
- S-Adenosyl-L-methionine + 2-Demethylmenaquinol 8 → S-Adenosyl-homocysteine + H+ + Menaquinol 8 in the cytosol. S-adenosylmethione:2-demthylmenaquinole methyltransferase (menaquinone 8) (EC 2.1.1.163), no gene assigned.

Subsystem: superpathway of chorismate metabolism